One subsystem of testNP (npalominos/unidad-de-investigacion-1), a genome-scale metabolic model of Pseudomonas syringae: 27 reactions.
The model file names no subsystems; reactions are grouped by the subsystem or pathway that their identifiers have in BiGG, VMH, KEGG or MetaCyc, so a group may be only a fragment of its pathway.

- Medium chain length Polyhydroxyalkanoate Total <=> C100 Medium chain length Polyhydroxyalkanoate + C120 Medium chain length Polyhydroxyalkanoate + C60 Medium chain length Polyhydroxyalkanoate + C80 Medium chain length Polyhydroxyalkanoate in the cytosol. PHA plus, no gene assigned.
- C100 Medium chain length Polyhydroxyalkanoate + Coenzyme_A => R Hydroxydecanoyl CoA + Medium chain length Polyhydroxyalkanoate growing in the cytosol. Poly 3 hydroxyalkanoate polymerase, no gene assigned.
- acyl carrier protein + R Hydroxydecanoyl CoA <=> R 3 Hydroxydecanoyl acyl carrier protein + Coenzyme_A in the cytosol. 3 Hydroxyacyl ACPCoA Transacylase, no gene assigned.
- acyl carrier protein + R 3 Hydroxydodecanoyl CoA <=> R 3 Hydroxydodecanoyl acyl carrier protein + Coenzyme_A in the cytosol. 3 Hydroxyacyl ACPCoA Transacylase, no gene assigned.
- acyl carrier protein + R Hydroxydodecanoyl 5 en CoA <=> R 3 hydroxy cis dodec 5 enoyl acyl carrier protein + Coenzyme_A in the cytosol. 3 Hydroxyacyl ACPCoA Transacylase, no gene assigned.
- acyl carrier protein + R 3 hydroxytetradecanoyl coa <=> R 3 Hydroxytetradecanoyl acyl carrier protein + Coenzyme_A in the cytosol. 3 Hydroxyacyl ACPCoA Transacylase, no gene assigned.
- acyl carrier protein + R 3 hydroxy cis myristol 7 eoyl CoA <=> R 3 hydroxy cis myristol 7 eoyl acyl carrier protein + Coenzyme_A in the cytosol. 3 Hydroxyacyl ACPCoA Transacylase, no gene assigned.
- acyl carrier protein + R Hydroxyhexanoyl CoA <=> R 3 Hydroxyhexanoyl acyl carrier protein + Coenzyme_A in the cytosol. 3 Hydroxyacyl ACPCoA Transacylase, no gene assigned.
- acyl carrier protein + R Hydroxyoctanoyl CoA <=> R 3 Hydroxyoctanoyl acyl carrier protein + Coenzyme_A in the cytosol. 3 Hydroxyacyl ACPCoA Transacylase, no gene assigned.
- C120 Medium chain length Polyhydroxyalkanoate + Coenzyme_A => R 3 Hydroxydodecanoyl CoA + Medium chain length Polyhydroxyalkanoate growing in the cytosol. Poly 3 hydroxyalkanoate polymerase, no gene assigned.
- R 3 Hydroxydodecanoyl CoA + Medium chain length Polyhydroxyalkanoate growing => C120 Medium chain length Polyhydroxyalkanoate + Coenzyme_A in the cytosol. Poly 3 hydroxyalkanoate depolymerase, no gene assigned.
- C121 Medium chain length Polyhydroxyalkanoate + Coenzyme_A => R Hydroxydodecanoyl 5 en CoA + Medium chain length Polyhydroxyalkanoate growing in the cytosol. Poly 3 hydroxyalkanoate polymerase, no gene assigned.
- R Hydroxydodecanoyl 5 en CoA + Medium chain length Polyhydroxyalkanoate growing => C121 Medium chain length Polyhydroxyalkanoate + Coenzyme_A in the cytosol. Poly 3 hydroxyalkanoate depolymerase, no gene assigned.
- C140 Medium chain length Polyhydroxyalkanoate + Coenzyme_A => R 3 hydroxytetradecanoyl coa + Medium chain length Polyhydroxyalkanoate growing in the cytosol. Poly 3 hydroxyalkanoate polymerase, no gene assigned.
- R 3 hydroxytetradecanoyl coa + Medium chain length Polyhydroxyalkanoate growing => C140 Medium chain length Polyhydroxyalkanoate + Coenzyme_A in the cytosol. Poly 3 hydroxyalkanoate depolymerase, no gene assigned.
- C141 Medium chain length Polyhydroxyalkanoate + Coenzyme_A => R 3 hydroxy cis myristol 7 eoyl CoA + Medium chain length Polyhydroxyalkanoate growing in the cytosol. Poly 3 hydroxyalkanoate polymerase, no gene assigned.
- R 3 hydroxy cis myristol 7 eoyl CoA + Medium chain length Polyhydroxyalkanoate growing => C141 Medium chain length Polyhydroxyalkanoate + Coenzyme_A in the cytosol. Poly 3 hydroxyalkanoate depolymerase, no gene assigned.
- C60 Medium chain length Polyhydroxyalkanoate + Coenzyme_A => R Hydroxyhexanoyl CoA + Medium chain length Polyhydroxyalkanoate growing in the cytosol. Poly 3 hydroxyalkanoate polymerase, no gene assigned.
- R Hydroxyhexanoyl CoA + Medium chain length Polyhydroxyalkanoate growing => C60 Medium chain length Polyhydroxyalkanoate + Coenzyme_A in the cytosol. Poly 3 hydroxyalkanoate depolymerase, no gene assigned.
- C80 Medium chain length Polyhydroxyalkanoate + Coenzyme_A => R Hydroxyoctanoyl CoA + Medium chain length Polyhydroxyalkanoate growing in the cytosol. Poly 3 hydroxyalkanoate polymerase, no gene assigned.
- R Hydroxyoctanoyl CoA + Medium chain length Polyhydroxyalkanoate growing => C80 Medium chain length Polyhydroxyalkanoate + Coenzyme_A in the cytosol. Poly 3 hydroxyalkanoate depolymerase, no gene assigned.
- R Hydroxyoctanoyl CoA + NADP+ <=> 3 Oxooctanoyl CoA + H + Nicotinamide adenine dinucleotide phosphate reduced in the cytosol. 3R 3 Hydroxyacyl CoANADP oxidoreductase (EC 1.1.1.36), no gene assigned.
- R Hydroxydecanoyl CoA + Medium chain length Polyhydroxyalkanoate growing => C100 Medium chain length Polyhydroxyalkanoate + Coenzyme_A in the cytosol. Poly 3 hydroxyalkanoate depolymerase, no gene assigned.
- R Hydroxyhexanoyl CoA + NADP+ <=> 3 Oxohexanoyl CoA + H + Nicotinamide adenine dinucleotide phosphate reduced in the cytosol. 3R 3 Hydroxyacyl CoANADP oxidoreductase (EC 1.1.1.36), no gene assigned.
- R 3 hydroxytetradecanoyl coa + NADP+ <=> 3 Oxotetradecanoyl CoA + H + Nicotinamide adenine dinucleotide phosphate reduced in the cytosol. 3R 3 Hydroxyacyl CoANADP oxidoreductase (EC 1.1.1.36), no gene assigned.
- R 3 Hydroxydodecanoyl CoA + NADP+ <=> 3 Oxododecanoyl CoA + H + Nicotinamide adenine dinucleotide phosphate reduced in the cytosol. R Hydroxyacyl CoANADP oxidoreductase, no gene assigned.
- R Hydroxydecanoyl CoA + NADP+ <=> 3 Oxodecanoyl CoA + H + Nicotinamide adenine dinucleotide phosphate reduced in the cytosol. 3R 3 Hydroxyacyl CoANADP oxidoreductase (EC 1.1.1.36), no gene assigned.

Subsystem: PHAs Metabolism